One subsystem of iML1515 merged with rp_004_0005 (brsynth/dAMN-main-release), a genome-scale metabolic model of Escherichia coli str. K-12 substr. MG1655: 28 reactions and 26 genes.
The model file names no subsystems; reactions are grouped by the subsystem or pathway that their identifiers have in BiGG, VMH, KEGG or MetaCyc, so a group may be only a fragment of its pathway.

1. Phospho-L-threonine phosphatase (periplasmic), EC 3.1.3
   H2O + L-Threonine O-3-phosphate => Phosphate + L-Threonine  (periplasm)
   Genes: aphA or phoA

2. Lysine 2,3-aminomutase, EC 5.4.3.2
   L-Lysine => (3S)-3,6-Diaminohexanoate  (cytosol)
   Genes: epmB

3. Lysine 2,3-aminomutase, EC 5.4.3.2
   (3S)-3,6-Diaminohexanoate => L-Lysine  (cytosol)

4. Lysine decarboxylase, EC 4.1.1.18
   H+ + L-Lysine => 1,5-Diaminopentane + CO2  (cytosol)
   Genes: ldcC or cadA

5. Succinyl-diaminopimelate desuccinylase, EC 3.5.1.18
   H2O + N-Succinyl-LL-2,6-diaminoheptanedioate => LL-2,6-Diaminoheptanedioate + Succinate  (cytosol)
   Genes: dapE

6. Diaminopimelate epimerase, EC 5.1.1.7
   LL-2,6-Diaminoheptanedioate => Meso-2,6-Diaminoheptanedioate  (cytosol)
   Genes: dapF

7. Diaminopimelate decarboxylase, EC 4.1.1.20
   Meso-2,6-Diaminoheptanedioate + H+ => CO2 + L-Lysine  (cytosol)
   Genes: lysA

8. Diaminopimelate epimerase, EC 5.1.1.7
   Meso-2,6-Diaminoheptanedioate => LL-2,6-Diaminoheptanedioate  (cytosol)

9. L-2-amino-3-oxobutanoate decarboxylation (spontaneous), EC 1.1.1.381
   L-2-Amino-3-oxobutanoate + H+ => Aminoacetone + CO2  (cytosol)
   Genes: none (spontaneous)

10. Aminopropanol dehydrogenase reversible, EC 2.3.1.37, 1.1.1.75
   Aminoacetone + H+ + NADH => 1-Aminopropan-2-ol + NAD+  (cytosol)
   Genes: gldA

11. Aminopropanol dehydrogenase reversible, EC 1.1.1.75, 2.3.1.37
   1-Aminopropan-2-ol + NAD+ => Aminoacetone + H+ + NADH  (cytosol)

12. Dihydrodipicolinate reductase (NADPH), EC 1.3.1.26
   2,3-Dihydrodipicolinate + H+ + NADPH => NADP+ + 2,3,4,5-Tetrahydrodipicolinate  (cytosol)
   Genes: dapB

13. Tetrahydrodipicolinate succinylase, EC 2.3.1.117
   H2O + Succinyl-CoA + 2,3,4,5-Tetrahydrodipicolinate => CoA + N-Succinyl-2-L-amino-6-oxoheptanedioate  (cytosol)
   Genes: dapD

14. Succinyldiaminopimelate transaminase, EC 2.6.1.17
   L-Glutamate + N-Succinyl-2-L-amino-6-oxoheptanedioate => 2-Oxoglutarate + N-Succinyl-LL-2,6-diaminoheptanedioate  (cytosol)

15. Succinyldiaminopimelate transaminase, EC 2.6.1.17
   2-Oxoglutarate + N-Succinyl-LL-2,6-diaminoheptanedioate => L-Glutamate + N-Succinyl-2-L-amino-6-oxoheptanedioate  (cytosol)
   Genes: argD or puuE or astC or gabT or serC

16. Homoserine kinase, EC 2.7.1.39
   ATP + L-Homoserine => ADP + H+ + O-Phospho-L-homoserine  (cytosol)
   Genes: thrB

17. Threonine synthase, EC 4.2.3.1
   H2O + O-Phospho-L-homoserine => Phosphate + L-Threonine  (cytosol)
   Genes: thrC

18. Threonine aldolase, EC 4.1.2.5, 4.1.2.48
   L-Threonine => Acetaldehyde + Glycine  (cytosol)
   Genes: glyA or ltaE

19. Dihydrodipicolinate synthase
   L-Aspartate 4-semialdehyde + Pyruvate => 2,3-Dihydrodipicolinate + 2 H2O + H+  (cytosol)
   Genes: dapA

20. Aspartate kinase, EC 2.7.2.4
   L-Aspartate + ATP => 4-Phospho-L-aspartate + ADP  (cytosol)
   Genes: thrA or metL or lysC

21. Aspartate kinase, EC 2.7.2.4
   4-Phospho-L-aspartate + ADP => L-Aspartate + ATP  (cytosol)

22. Aspartate-semialdehyde dehydrogenase, EC 1.2.1.11
   4-Phospho-L-aspartate + H+ + NADPH => L-Aspartate 4-semialdehyde + NADP+ + Phosphate  (cytosol)

23. Aspartate-semialdehyde dehydrogenase, EC 1.2.1.11
   L-Aspartate 4-semialdehyde + NADP+ + Phosphate => 4-Phospho-L-aspartate + H+ + NADPH  (cytosol)
   Genes: asd

24. Homoserine dehydrogenase (NADPH), EC 1.1.1.3
   L-Aspartate 4-semialdehyde + H+ + NADPH => L-Homoserine + NADP+  (cytosol)

25. Homoserine dehydrogenase (NADPH), EC 1.1.1.3
   L-Homoserine + NADP+ => L-Aspartate 4-semialdehyde + H+ + NADPH  (cytosol)
   Genes: metL or thrA

26. L-allo-Threonine Aldolase
   L-Allo-threonine => Acetaldehyde + Glycine  (cytosol)
   Genes: glyA or ltaE

27. L-allo-threonine dehydrogenase, EC 1.1.1.381
   L-Allo-threonine + NADP+ => L-2-Amino-3-oxobutanoate + H+ + NADPH  (cytosol)
   Genes: ydfG

28. L-allo-threonine dehydrogenase, EC 1.1.1.381
   L-2-Amino-3-oxobutanoate + H+ + NADPH => L-Allo-threonine + NADP+  (cytosol)

Subsystem: Threonine and Lysine Metabolism